SRR9220459.asm1 (Gibbons-Lab/2021_microbiome_course_data): Arginine and proline metabolism
Organism: an organism or community that the file does not name
42 reactions and 30 genes.
The model file names no subsystems; reactions are grouped by the subsystem or pathway that their identifiers have in BiGG, VMH, KEGG or MetaCyc, so a group may be only a fragment of its pathway.

reaction | equation | compartment | EC | gene rule | PMID
Acetylornithine deacetylase | N2-Acetyl-L-ornithine + H2O -> Acetate + Ornithine | cytosol | 3.5.1.14, 3.5.1.16 | k141_215_8 or k141_303_43 | -
Ornithine carbamoyltransferase | Carbamoyl phosphate + Ornithine <-> L-Citrulline + H+ + Phosphate | cytosol | 2.1.3.3 | k141_141_28 | -
Argininosuccinate synthase | L-Aspartate + ATP + L-Citrulline -> AMP + N(omega)-(L-Arginino)succinate + H+ + Diphosphate | cytosol | 6.3.4.5 | k141_215_6 or k141_468_11 | -
Argininosuccinate lyase | N(omega)-(L-Arginino)succinate <-> L-Arginine + Fumarate | cytosol | 4.3.2.1 | k141_468_11 | -
Arginine decarboxylase | L-Arginine + H+ -> Agmatine + CO2 | cytosol | 4.1.1.19 | k141_113_12 or k141_264_39 | -
Arginine racemase | L-Arginine <-> D-Arginine | cytosol | - | k141_422_96 | -
L Arginine pyruvate transaminase | L-Arginine + Pyruvate <-> 2-Oxoarginine + L-Alanine | cytosol | 2.6.1.84 | k141_454_79 | -
Ornithine carbamoyltransferase  catabolic | L-Citrulline + H+ + Phosphate -> Carbamoyl phosphate + Ornithine | cytosol | - | k141_141_28 | -
Ornithine Decarboxylase | H+ + Ornithine -> CO2 + Putrescine | cytosol | 4.1.1.17 | k141_113_12 | -
Putrescine acetyltransferase | Acetyl-CoA + Putrescine -> N Acetylputrescine + Coenzyme A + H+ | cytosol | 2.3.1.57 | k141_63_20 | -
N acetylputrescine oxygen oxireductase  deaminating | N Acetylputrescine + H2O + O2 -> Hydrogen peroxide + N4 Acetylaminobutanal + Ammonium | cytosol | 1.4.3.4 | - | -
N4 AcetylaminobutanalNAD oxidoreductase | H2O + N4 Acetylaminobutanal + Nicotinamide adenine dinucleotide -> 4 Acetamidobutanoate + 2 H+ + Nicotinamide adenine dinucleotide - reduced | cytosol | 1.2.1.3 | k141_201_49 | -
Putrescine Transaminase | 2-Oxoglutarate + Putrescine -> 4-Aminobutanal + L-Glutamate | cytosol | 2.6.1.29, 2.6.1.82 | k141_143_1 | -
Aminobutyraldehyde dehydrogenase | 4-Aminobutanal + H2O + Nicotinamide adenine dinucleotide -> 4-Aminobutanoate + 2 H+ + Nicotinamide adenine dinucleotide - reduced | cytosol | 1.2.1.-, 1.2.1.19, 1.2.1.3 | k141_201_49 | -
4-aminobutyrate transaminase | 4-Aminobutanoate + 2-Oxoglutarate -> L-Glutamate + Succinic semialdehyde | cytosol | 2.6.1.19 | k141_143_1 or k141_215_10 or k141_344_71 | -
N-acetylglutamate synthase | Acetyl-CoA + L-Glutamate -> N-Acetyl-L-glutamate + Coenzyme A + H+ | cytosol | 2.3.1.1 | k141_215_8 | -
Acetylglutamate kinase | N-Acetyl-L-glutamate + ATP -> N-Acetyl-L-glutamyl 5-phosphate + ADP | cytosol | 2.7.2.8 | k141_215_9 | -
N-acetyl-g-glutamyl-phosphate reductase | N-Acetyl-L-glutamate 5-semialdehyde + Nicotinamide adenine dinucleotide phosphate + Phosphate <-> N-Acetyl-L-glutamyl 5-phosphate + H+ + Nicotinamide adenine dinucleotide phosphate - reduced | cytosol | 1.2.1.38 | k141_215_7 | -
Acetylornithine transaminase | N2-Acetyl-L-ornithine + 2-Oxoglutarate <-> N-Acetyl-L-glutamate 5-semialdehyde + L-Glutamate | cytosol | 2.6.1.11 | k141_127_2 or k141_215_10 or k141_344_71 | -
Glutamate 5-kinase | ATP + L-Glutamate -> ADP + L-Glutamate 5-phosphate | cytosol | 2.7.2.11 | k141_289_14 or k141_289_17 | -
Glutamate-5-semialdehyde dehydrogenase | L-Glutamate 5-phosphate + H+ + Nicotinamide adenine dinucleotide phosphate - reduced -> L-Glutamate 5-semialdehyde + Nicotinamide adenine dinucleotide phosphate + Phosphate | cytosol | 1.2.1.41 | k141_289_14 | -
Ornithine transaminase | 2-Oxoglutarate + Ornithine <-> L-Glutamate 5-semialdehyde + L-Glutamate | cytosol | 2.6.1.13 | k141_127_2 or k141_215_10 | -
Glutamate 5 semialdehyde dehydrogenase | L-Glutamate 5-phosphate + H+ + Nicotinamide adenine dinucleotide - reduced -> L-Glutamate 5-semialdehyde + Nicotinamide adenine dinucleotide + Phosphate | cytosol | 1.2.1.41 | k141_289_14 | -
Succinate-semialdehyde dehydrogenase (NAD) | H2O + Nicotinamide adenine dinucleotide + Succinic semialdehyde -> 2 H+ + Nicotinamide adenine dinucleotide - reduced + Succinate | cytosol | 1.2.1.16, 1.2.1.24 | k141_454_66 | -
Succinate-semialdehyde dehydrogenase (NADP) | H2O + Nicotinamide adenine dinucleotide phosphate + Succinic semialdehyde -> 2 H+ + Nicotinamide adenine dinucleotide phosphate - reduced + Succinate | cytosol | 1.2.1.16, 1.2.1.79 | k141_454_66 | -
Spermidine synthase | S-Adenosylmethioninamine + Putrescine -> 5-Methylthioadenosine + H+ + Spermidine | cytosol | 2.5.1.16 | k141_113_11 | -
Methylthioadenosine nucleosidase | 5-Methylthioadenosine + H2O -> 5-Methylthio-D-ribose + Adenine | cytosol | 3.2.2.16, 3.2.2.9 | k141_208_32 | -
5-methylthioribose kinase | 5-Methylthio-D-ribose + ATP -> 5-Methylthio-5-deoxy-D-ribose 1-phosphate + ADP + H+ | cytosol | 2.7.1.100 | - | -
5-methylthioribose-1-phosphate isomerase | 5-Methylthio-5-deoxy-D-ribose 1-phosphate <-> 5-Methylthio-5-deoxy-D-ribulose 1-phosphate | cytosol | 5.3.1.23 | - | -
5-Methylthio-5-deoxy-D-ribulose 1-phosphate dehydratase | 5-Methylthio-5-deoxy-D-ribulose 1-phosphate -> 2,3-diketo-5-methylthio-1-phosphopentane + H2O | cytosol | 4.2.1.109 | - | -
2,3-diketo-5-methylthio-1-phosphopentane degradation reaction | 2,3-diketo-5-methylthio-1-phosphopentane + 3 H2O + 2 Nicotinamide adenine dinucleotide -> 2-keto-4-methylthiobutyrate + Formate + 4 H+ + 2 Nicotinamide adenine dinucleotide - reduced + Phosphate | cytosol | - | - | -
Ornithine cyclodeaminase | Ornithine <-> Ammonium + L-Proline | cytosol | 4.3.1.12 | - | -
Adenosylmethionine decarboxylase | S-Adenosyl-L-methionine + H+ -> S-Adenosylmethioninamine + CO2 | cytosol | 4.1.1.50 | - | -
Aminopeptidase (pro-gly) | H2O + L-Prolinylglycine -> Glycine + L-Proline | cytosol | - | k141_411_7 | -
Carbamoyl-phosphate synthase (glutamine-hydrolysing) | 2 ATP + L-Glutamine + H2O + Bicarbonate -> 2 ADP + Carbamoyl phosphate + L-Glutamate + 2 H+ + Phosphate | cytosol | 6.3.5.5 | k141_263_16 or k141_274_10 or k141_274_9 or (k141_274_10 and k141_274_9) | -
1-pyrroline-5-carboxylate dehydrogenase | 1-Pyrroline-5-carboxylate + 2 H2O + Nicotinamide adenine dinucleotide -> L-Glutamate + H+ + Nicotinamide adenine dinucleotide - reduced | cytosol | 1.2.1.88, 1.5.1.12 | k141_198_29 | -
Pyrroline-5-carboxylate reductase | 1-Pyrroline-5-carboxylate + 2 H+ + Nicotinamide adenine dinucleotide phosphate - reduced -> Nicotinamide adenine dinucleotide phosphate + L-Proline | cytosol | 1.5.1.2 | k141_128_21 | -
Pyrroline-5-carboxylate reductase(nadh) | 1-Pyrroline-5-carboxylate + 2 H+ + Nicotinamide adenine dinucleotide - reduced -> Nicotinamide adenine dinucleotide + L-Proline | cytosol | 1.5.1.2, 1.5.99.8 | k141_128_21 | -
L erythro 4 Hydroxyglutamate2 oxoglutarate aminotransferase | 2-Oxoglutarate + L erythro 4 Hydroxyglutamate -> 4 Hydroxy 2 oxoglutarate + L-Glutamate | cytosol | 2.6.1.23 | k141_178_16 or k141_262_35 or k141_454_79 | -
L hydroxyproline reductase  NADP | L 1 Pyrroline 3 hydroxy 5 carboxylate + 2 H+ + Nicotinamide adenine dinucleotide phosphate - reduced <-> Trans 4 Hydroxy L proline + Nicotinamide adenine dinucleotide phosphate | cytosol | 1.5.1.12, 1.5.1.2 | k141_128_21 | -
Trans-4-Hydroxy-L-proline:NAD+ 5-oxidoreductase Arginine and proline metabolism EC:1.5.1.2 | Trans 4 Hydroxy L proline + Nicotinamide adenine dinucleotide <-> L 1 Pyrroline 3 hydroxy 5 carboxylate + 2 H+ + Nicotinamide adenine dinucleotide - reduced | cytosol | 1.5.1.12, 1.5.1.2 | k141_128_21 | -
L-1-pyrroline-3-hydroxy-5-carboxylate dehydrogenase | L 1 Pyrroline 3 hydroxy 5 carboxylate + 2 H2O + Nicotinamide adenine dinucleotide -> L erythro 4 Hydroxyglutamate + H+ + Nicotinamide adenine dinucleotide - reduced | cytosol | 1.2.1.88, 1.5.1.12 | - | -

Genes: k141_143_1, k141_215_10, k141_344_71, k141_201_49, k141_215_9, k141_215_8, k141_303_43, k141_127_2, k141_215_7, k141_411_7, k141_113_12, k141_264_39, k141_422_96, k141_468_11, k141_215_6, k141_454_79, k141_263_16, k141_274_10, k141_274_9, k141_178_16, k141_262_35, k141_289_14, k141_289_17, k141_128_21, k141_208_32, k141_141_28, k141_198_29, k141_63_20, k141_113_11, k141_454_66